Thiamine metabolism - Pseudomonas aeruginosa c7447m
KEGG pathway paec00730
Organism: Pseudomonas aeruginosa c7447m (Prokaryotes > Bacteria > other Gammaproteobacteria > Pseudomonas)
Derived from the reference map by orthology, which does not show that the pathway is active here.
Class: Metabolism > Metabolism of cofactors and vitamins

## Thiamine biosynthesis, prokaryotes, AIR (+ DXP/glycine) => TMP/TPP (module M00895, partly present)
(1) Sulfur-carrier protein => Adenylyl-[sulfur-carrier protein]. Reaction R07459. No gene is listed for this step.
(2) Adenylyl-[sulfur-carrier protein] => Thiocarboxy-[sulfur-carrier protein]. [Enzyme]-S-sulfanylcysteine + Adenylyl-[sulfur-carrier protein] + Reduced acceptor <=> AMP + Thiocarboxy-[sulfur-carrier protein] + [Enzyme]-cysteine + Acceptor (R07461, EC 2.8.1.4). Catalysed by tRNA uracil 4-sulfurtransferase: thiI (M802_5289).
(3) New starting compound: Glycine => Iminoglycine. Glycine + Oxygen <=> Iminoglycine + Hydrogen peroxide (R07463, EC 1.4.3.19). Catalysed by glycine oxidase: thiO (M802_4696).
(4) 1-Deoxy-D-xylulose 5-phosphate + Iminoglycine + Thiocarboxy-[sulfur-carrier protein] => 2-[(2R,5Z)-2-Carboxy-4-methylthiazol-5(2H)-ylidene]ethyl phosphate. 1-Deoxy-D-xylulose 5-phosphate + Iminoglycine + Thiocarboxy-[sulfur-carrier protein] <=> 2-[(2R,5Z)-2-Carboxy-4-methylthiazol-5(2H)-ylidene]ethyl phosphate + Sulfur-carrier protein + 2 H2O (R10247, EC 2.8.1.10). Catalysed by thiazole synthase: thiG (M802_390).
(5) 2-[(2R,5Z)-2-Carboxy-4-methylthiazol-5(2H)-ylidene]ethyl phosphate => 2-(2-Carboxy-4-methylthiazol-5-yl)ethyl phosphate. Reaction R09977. No gene is listed for this step.
(6) New starting compound: Aminoimidazole ribotide => 4-Amino-2-methyl-5-(phosphooxymethyl)pyrimidine. Aminoimidazole ribotide + S-Adenosyl-L-methionine <=> 4-Amino-2-methyl-5-(phosphooxymethyl)pyrimidine + 5'-Deoxyadenosine + L-Methionine + Formate + CO (R03472, EC 4.1.99.17). Catalysed by phosphomethylpyrimidine synthase: thiC (M802_5143).
(7) 4-Amino-2-methyl-5-(phosphooxymethyl)pyrimidine => 4-Amino-5-hydroxymethyl-2-methylpyrimidine diphosphate. ATP + 4-Amino-2-methyl-5-(phosphooxymethyl)pyrimidine <=> ADP + 4-Amino-5-hydroxymethyl-2-methylpyrimidine diphosphate (R04509, EC 2.7.4.7). Catalysed by hydroxymethylpyrimidine/phosphomethylpyrimidine kinase: M802_4103.
(8) 4-Amino-5-hydroxymethyl-2-methylpyrimidine diphosphate + 2-(2-Carboxy-4-methylthiazol-5-yl)ethyl phosphate => Thiamin monophosphate. 4-Amino-5-hydroxymethyl-2-methylpyrimidine diphosphate + 2-(2-Carboxy-4-methylthiazol-5-yl)ethyl phosphate <=> Thiamin monophosphate + Diphosphate + CO2 (R10712, EC 2.5.1.3). Catalysed by thiamine-phosphate pyrophosphorylase: thiE (M802_4104).
(9) Thiamin monophosphate => Thiamin diphosphate. ATP + Thiamin monophosphate <=> ADP + Thiamin diphosphate (R00617, EC 2.7.4.16). Catalysed by thiamine-monophosphate kinase: thiL (M802_4178).

## Thiamine salvage pathway, HMP/HET => TMP (module M00899, partly present)
(1) 5-(2-Hydroxyethyl)-4-methylthiazole => 4-Methyl-5-(2-phosphooxyethyl)thiazole. Reaction R04448. No gene is listed for this step.
(2) New starting compound: 4-Amino-5-hydroxymethyl-2-methylpyrimidine => 4-Amino-2-methyl-5-(phosphooxymethyl)pyrimidine. ATP + 4-Amino-5-hydroxymethyl-2-methylpyrimidine <=> ADP + 4-Amino-2-methyl-5-(phosphooxymethyl)pyrimidine (R03471, EC 2.7.1.49). Catalysed by hydroxymethylpyrimidine/phosphomethylpyrimidine kinase: M802_4103.
(3) 4-Amino-2-methyl-5-(phosphooxymethyl)pyrimidine => 4-Amino-5-hydroxymethyl-2-methylpyrimidine diphosphate. Reaction R04509 (M802_4103), as in step 7 of module M00895.
(4) 4-Amino-5-hydroxymethyl-2-methylpyrimidine diphosphate + 4-Methyl-5-(2-phosphooxyethyl)thiazole => Thiamin monophosphate. 4-Amino-5-hydroxymethyl-2-methylpyrimidine diphosphate + 4-Methyl-5-(2-phosphooxyethyl)thiazole <=> Diphosphate + Thiamin monophosphate (R03223, EC 2.5.1.3). Catalysed by thiamine-phosphate pyrophosphorylase: thiE.

## Further reactions
Thiamin monophosphate => Thiamine. Thiamin monophosphate + H2O <=> Thiamine + Orthophosphate (R02135, EC 3.1.3.1, 3.1.3.100). Catalysed by alkaline phosphatase: phoA (M802_3411); ribosome biogenesis GTPase / thiamine phosphate phosphatase: rsgA (M802_5122).
Thiamin diphosphate => Thiamin monophosphate. Thiamin diphosphate + H2O <=> Thiamin monophosphate + Orthophosphate (R00615, EC 3.6.1.-). Catalysed by ribosome biogenesis GTPase / thiamine phosphate phosphatase: rsgA.
Thiamin diphosphate => Thiamin triphosphate. Thiamin diphosphate + ADP <=> Thiamin triphosphate + AMP (R11319, EC 2.7.4.3). Catalysed by adenylate kinase: adk (M802_3807).
D-Glyceraldehyde 3-phosphate + Pyruvate => 1-Deoxy-D-xylulose 5-phosphate. Pyruvate + D-Glyceraldehyde 3-phosphate <=> 1-Deoxy-D-xylulose 5-phosphate + CO2 (R05636, EC 2.2.1.7). Catalysed by 1-deoxy-D-xylulose-5-phosphate synthase: dxs (M802_4171).
[Enzyme]-cysteine + L-Cysteine => [Enzyme]-S-sulfanylcysteine. [Enzyme]-cysteine + L-Cysteine <=> [Enzyme]-S-sulfanylcysteine + L-Alanine (R07460, EC 2.8.1.7). Catalysed by cysteine desulfurase: iscS (M802_2124), iscS (M802_3937).

## Compounds on the reference map, across all species
NAD+; Pyridoxal phosphate; Pyruvate; Glycine; Thiamin diphosphate; L-Tyrosine; L-Cysteine; D-Glyceraldehyde 3-phosphate; Thiamine; Thiamin monophosphate; 4-Amino-5-hydroxymethyl-2-methylpyrimidine; Thiamine acetic acid; Thiamin triphosphate; Aminoimidazole ribotide; 5-(2-Hydroxyethyl)-4-methylthiazole; 4-Methyl-5-(2-phosphooxyethyl)thiazole; 4-Amino-2-methyl-5-(phosphooxymethyl)pyrimidine; 4-Amino-5-hydroxymethyl-2-methylpyrimidine diphosphate; Thiamine aldehyde; 1-Deoxy-D-xylulose 5-phosphate; Iminoglycine; Sulfur-carrier protein; [Enzyme]-cysteine; [Enzyme]-S-sulfanylcysteine; Adenylyl-[sulfur-carrier protein]; Thiocarboxy-[sulfur-carrier protein]; N-Formyl-4-amino-5-aminomethyl-2-methylpyrimidine; 2-[(2R,5Z)-2-Carboxy-4-methylthiazol-5(2H)-ylidene]ethyl phosphate; 2-(2-Carboxy-4-methylthiazol-5-yl)ethyl phosphate; 4-Amino-5-aminomethyl-2-methylpyrimidine; ADP-5-ethyl-4-methylthiazole-2-carboxylate

## Related pathways
Glycolysis / Gluconeogenesis; Purine metabolism; Glycine, serine and threonine metabolism; Cysteine and methionine metabolism; Phenylalanine, tyrosine and tryptophan biosynthesis; Vitamin B6 metabolism
